Organism: Bos taurus
Category: Metabolic
Propagated by homology from PW026098

Description
A triglyceride (TG, triacylglycerol, TAG, or triacylglyceride) is an ester derived from glycerol and three fatty acids. Triglycerides are the main constituents of body fat in humans and other animals, as well as vegetable fat. They are also present in the blood to enable the bidirectional transference of adipose fat and blood glucose from the liver, and are a major component of human skin oils. (Wikipedia) De novo biosynthesis of triglycerides is also known as the phosphatidic acid pathway, and it is mainly associated with the liver and adipose tissue. All membrane-localized enzymes are coloured dark green in the image. First, dihydroxyacetone phosphate (or glycerone phosphate) from glycolysis is used by the cytosolic enzyme glycerol-3-phosphate dehydrogenase [NAD(+)] to synthesize sn-glycerol 3-phosphate. Second, the mitochondrial outer membrane enzyme glycerol-3-phosphate acyltransferase esterifies an acyl-group to the sn-1 position of sn-glycerol 3-phosphate to form 1-acyl-sn-glycerol 3-phosphate (lysophosphatidic acid or LPA). The next three steps are localized to the endoplasmic reticulum membrane. The enzyme 1-acyl-sn-glycerol-3-phosphate acyltransferase converts LPA into phosphatidic acid (1,2-diacyl-sn-glycerol 3-phosphate) by esterifying an acyl-group to the sn-2 position of the glycerol backbone. Next, magnesium-dependent phosphatidate phosphatase catalyzes the conversion of phosphatidic acid into diacylglycerol. Last, the enzyme diacylglycerol O-acyltransferase synthesizes triacylglycerol from diacylglycerol and a fatty acyl-CoA.

Reactions among these elements
1. Dihydroxyacetone phosphate + NADH => Glycerol 3-phosphate + NAD; catalyst: Glycerol-3-phosphate dehydrogenase [NAD(+)], cytoplasmic (GPD1)
2. Adrenoyl-CoA + Glycerol 3-phosphate => Coenzyme A + LysoPA(22:4(7Z,10Z,13Z,16Z)/0:0); catalyst: Glycerol-3-phosphate acyltransferase (GNPAT)
3. LysoPA(22:4(7Z,10Z,13Z,16Z)/0:0) + Tetradecanoyl-CoA  => Coenzyme A + PA(22:4(7Z,10Z,13Z,16Z)/14:0); catalyst: 1-Acyl-sn-glycerol-3-phosphate acyltransferase
4. PA(22:4(7Z,10Z,13Z,16Z)/14:0) + Water => DG(22:4(7Z,10Z,13Z,16Z)/14:0/0:0) + Phosphate; catalyst: Phosphatidate phosphatase
5. DG(22:4(7Z,10Z,13Z,16Z)/14:0/0:0) + Eicosatetraenoyl-CoA => TG(22:4(7Z,10Z,13Z,16Z)/14:0/20:4(8Z,11Z,14Z,17Z)) + Coenzyme A; catalyst: Diacylglycerol O-acyltransferase

Proteins
Glycerol-3-phosphate dehydrogenase [NAD(+)], cytoplasmic (GPD1, Q5EA88)

Metabolites
Adrenoyl-CoA; Coenzyme A; DG(22:4(7Z,10Z,13Z,16Z)/14:0/0:0); Dihydroxyacetone phosphate; Eicosatetraenoyl-CoA; Glycerol 3-phosphate; Hydrogen Ion; LysoPA(22:4(7Z,10Z,13Z,16Z)/0:0); NAD; NADH; PA(22:4(7Z,10Z,13Z,16Z)/14:0); Phosphate; Tetradecanoyl-CoA ; TG(22:4(7Z,10Z,13Z,16Z)/14:0/20:4(8Z,11Z,14Z,17Z)); Water

Pathway: De Novo Triacylglycerol Biosynthesis TG(22:4(7Z,10Z,13Z,16Z)/14:0/20:4(8Z,11Z,14Z,17Z)) (PW159131)